One carbon pool by folate in an organism or community that the file does not name
Subsystem of UTEX (1) (iGEM-IISERP/Dry-Lab-2021), a genome-scale metabolic model of an organism or community that the file does not name. It holds 7 reactions and 6 genes.
The model file names no subsystems; reactions are grouped by the subsystem or pathway that their identifiers have in BiGG, VMH, KEGG or MetaCyc, so a group may be only a fragment of its pathway.

reaction | equation | compartment | EC | gene rule | PMID
5,10-methylenetetrahydrofolate:NADP+ oxidoreductase | NADP + 5-10-Methylenetetrahydrofolate → NADPH + 5-10-Methenyltetrahydrofolate | cytoplasm | 1.5.1.5 | M744_12860 | -
5,10-Methenyltetrahydrofolate 5-hydrolase(decyclizing) | H2O + 5-10-Methenyltetrahydrofolate ⇌ H+ + 10-Formyltetrahydrofolate | cytoplasm | 3.5.4.9 | M744_12860 | -
10-Formyltetrahydrofolate:L-methionyl-tRNA N-formyltransferase | 10-Formyltetrahydrofolate + L-Methionyl-tRNA → H+ + Tetrahydrofolate + N-Formylmethionyl-tRNA | cytoplasm | 2.1.2.9 | M744_05830 | -
5,6,7,8-Tetrahydrofolate:NADP+ oxidoreductase | NADP + Tetrahydrofolate ⇌ H+ + NADPH + Dihydrofolate | cytoplasm | 1.5.1.3 | M744_07375 | -
S-Aminomethyldihydrolipoylprotein:(6S)-tetrahydrofolate | H2O + 5-10-Methenyltetrahydrofolate ⇌ H+ + 5-Formyltetrahydrofolate | cytoplasm | 2.1.2.10 | M744_04760 | -
5-Formyltetrahydrofolate cyclo-ligase (ADP-forming) | ATP + 5-Formyltetrahydrofolate → ADP + Phosphate + 5-10-Methenyltetrahydrofolate | cytoplasm | 6.3.3.2 | M744_10125 | -
5-methyltetrahydrofolate:NAD+ oxidoreductase | H+ + NADH + 5-10-Methylenetetrahydrofolate → NAD + 5-Methyltetrahydrofolate | cytoplasm | 1.5.1.20 | M744_10080 | -